Reactions with no subsystem in Escherichia coli (genome 562.28411) (part 2 of 4)
Subsystem of BiGGr 562_28411, a genome-scale metabolic model of Escherichia coli (genome 562.28411). It holds 579 reactions and 265 genes.

- sn-glycerol 3-phosphate(2-) + Octadecanoyl-phosphate (n-C18:0) → 1-stearoyl-sn-glycero-3-phosphate(2-) + hydron + phosphate in the cytosol. Acyl-phosphate:glycerol-3-phosphate acyltransferase (C18:0), encoded by EKDJFMME_03058.
- hydron + NADPH(4-) + Trans-octadec-2-enoyl-[acyl-carrier protein] → NADP(3-) + Octadecanoyl-ACP (n-C18:0ACP) in the cytosol. Enoyl-[acyl-carrier-protein] reductase (NADPH) (n-C18:0), encoded by EKDJFMME_01291.
- 3-Oxohexadecanoyl-[acyl-carrier protein] + hydron + NADPH(4-) ⇌ R-3-hydroxypalmitoyl-[acyl-carrier protein] + NADP(3-) in the cytosol. 3-oxoacyl-[acyl-carrier-protein] reductase (n-C16:0), encoded by EKDJFMME_01090.
- R-3-hydroxypalmitoyl-[acyl-carrier protein] → H2O + Trans-Hexadec-2-enoyl-[acyl-carrier protein] in the cytosol. 3-hydroxyacyl-[acyl-carrier-protein] dehydratase (n-C16:0), encoded by EKDJFMME_00953 or EKDJFMME_00174.
- hydron + NADPH(4-) + Trans-Hexadec-2-enoyl-[acyl-carrier protein] → NADP(3-) + Palmitoyl-ACP (n-C16:0ACP) in the cytosol. Enoyl-[acyl-carrier-protein] reductase (NADPH) (n-C16:0), encoded by EKDJFMME_01291.
- hydron + Malonyl-[acyl-carrier protein] + Palmitoyl-ACP (n-C16:0ACP) → 3-Oxooctadecanoyl-[acyl-carrier protein] + Acyl carrier protein + CO2 in the cytosol. 3-oxoacyl-[acyl-carrier-protein] synthase (n-C18:0), encoded by EKDJFMME_01092 or EKDJFMME_02330.
- 3-Oxooctadecanoyl-[acyl-carrier protein] + hydron + NADPH(4-) ⇌ (R)-3-Hydroxyoctadecanoyl-[acyl-carrier protein] + NADP(3-) in the cytosol. 3-oxoacyl-[acyl-carrier-protein] reductase (n-C18:0), encoded by EKDJFMME_01090.
- (R)-3-Hydroxyoctadecanoyl-[acyl-carrier protein] → H2O + Trans-octadec-2-enoyl-[acyl-carrier protein] in the cytosol. 3-hydroxyacyl-[acyl-carrier-protein] dehydratase (n-C18:0), encoded by EKDJFMME_00953 or EKDJFMME_00174.
- 0.000223 (6R)-10-formyltetrahydrofolate(2-) [cytosol] + 2.6e-05 di-mu-sulfido-diiron(2+) [cytosol] + 0.000223 3-(all-trans-octaprenyl)benzene-1,2-diol [cytosol] + 0.00026 tetra-mu3-sulfido-tetrairon(2+) [cytosol] + 0.513689 L-alanine [cytosol] + 0.000223 (S)-S-adenosyl-L-methionine [cytosol] + 0.295792 L-argininium(1+) [cytosol] + 0.241055 L-asparagine [cytosol] + 0.241055 L-aspartate(1-) [cytosol] + 75.5522 ATP(4-) [cytosol] + 2e-06 biotinate [cytosol] + 0.005205 calcium(2+) [cytosol] + 0.005205 chloride [cytosol] + 0.000576 coenzyme A(4-) [cytosol] + 2.5e-05 cobalt(2+) [cytosol] + 0.133508 CTP(4-) [cytosol] + 0.000709 copper(2+) [cytosol] + 0.09158 L-cysteine zwitterion [cytosol] + 0.026166 dATP(4-) [cytosol] + 0.027017 dCTP(4-) [cytosol] + 0.027017 dGTP(4-) [cytosol] + 0.026166 dTTP(4-) [cytosol] + 0.000223 FAD [cytosol] + 0.006715 iron(2+) [cytosol] + 0.007808 iron(3+) [cytosol] + 0.26316 L-glutamine [cytosol] + 0.26316 L-glutamate(1-) [cytosol] + 0.612638 glycine [cytosol] + 0.215096 GTP(4-) [cytosol] + 70.0288 H2O [cytosol] + 0.094738 L-histidine zwitterion [cytosol] + 0.290529 L-isoleucine zwitterion [cytosol] + 0.195193 potassium(1+) [cytosol] + 0.019456 (KDO)2-lipid IVA(6-) [extracellular space] + 0.450531 L-leucine zwitterion [cytosol] + 0.343161 L-lysinium(1+) [cytosol] + 0.153686 L-methionine [cytosol] + 0.008675 magnesium(2+) [cytosol] + 0.000223 (6R)-5,10-methylenetetrahydrofolate(2-) [cytosol] + 0.000691 manganese(2+) [cytosol] + 7e-06 molybdate [cytosol] + 0.013894 Two disacharide linked murein units, pentapeptide crosslinked tetrapeptide (A2pm->D-ala) (middle of chain) [periplasm] + 0.001831 NAD(1-) [cytosol] + 0.000447 NADP(3-) [cytosol] + 0.013013 ammonium [cytosol] + 0.000323 nickel(2+) [cytosol] + 0.063814 1,2-dihexadecanoyl-sn-glycero-3-phosphoethanolamine zwitterion [periplasm] + 0.075214 Phosphatidylethanolamine (dihexadec-9enoyl, n-C16:1) [periplasm] + 0.185265 L-phenylalanine zwitterion [cytosol] + 0.000223 ferroheme b(2-) [cytosol] + 0.221055 L-proline [cytosol] + 0.000223 pyridoxal 5'-phosphate(2-) [cytosol] + 0.000223 riboflavin [cytosol] + 0.215792 L-serine [cytosol] + 0.000223 siroheme(8-) [cytosol] + 0.004338 sulfate [cytosol] + 9.8e-05 succinyl-CoA(5-) [cytosol] + 0.000223 (6S)-5,6,7,8-tetrahydrofolate(2-) [cytosol] + 0.000223 thiamine(1+) diphosphate(3-) [cytosol] + 0.253687 L-threonine zwitterion [cytosol] + 0.056843 L-tryptophan zwitterion [cytosol] + 0.137896 L-tyrosine [cytosol] + 5.5e-05 ditrans,polycis-undecaprenyl diphosphate(3-) [cytosol] + 0.144104 UTP(4-) [cytosol] + 0.423162 L-valine zwitterion [cytosol] + 0.000341 zinc(2+) [cytosol] → 75.3772 ADP(3-) [cytosol] + 75.3772 hydron [cytosol] + 75.3732 phosphate [cytosol] + 0.773903 diphosphate(3-) [cytosol]. Biomass reaction, no gene assigned.
- hydron + Phosphatidylserine (dihexadecanoyl, n-C16:0) → CO2 + 1,2-dihexadecanoyl-sn-glycero-3-phosphoethanolamine zwitterion in the cytosol. Phosphatidylserine decarboxylase (n-C16:0), encoded by EKDJFMME_04172.
- hydron + Phosphatidylserine (dihexadec-9-enoyl, n-C16:1) → CO2 + Phosphatidylethanolamine (dihexadec-9enoyl, n-C16:1) in the cytosol. Phosphatidylserine decarboxylase (n-C16:1), encoded by EKDJFMME_04172.
- 2 (S)-S-adenosyl-L-methionine + Phosphatidylethanolamine (dihexadec-9enoyl, n-C16:1) → 2 S-adenosyl-L-homocysteine zwitterion + Cyclopropane phosphatidylethanolamine (dihexadec-9,10-cyclo-anoyl, n-C16:0 cyclo) + 2 hydron in the cytosol. Cyclopropane fatty acid synthase (Phosphatidylethanolamine, n-C16:0), encoded by EKDJFMME_01666.
- Ecoli_panGEMs__C00821 + (S)-S-adenosyl-L-methionine ⇌ Ecoli_panGEMs__C03391 + S-adenosyl-L-homocysteine zwitterion in the cytosol. S-adenosyl-L-methionine:adenine in DNA N6-methyltransferase, encoded by EKDJFMME_04362.
- hydron + Phosphatidylserine (dioctadecanoyl, n-C18:0) → CO2 + 1,2-distearoylphosphatidylethanolamine zwitterion in the cytosol. Phosphatidylserine decarboxylase (n-C18:0), encoded by EKDJFMME_04172.
- FAD + hydron + NADPH(4-) → FADH2(2-) + NADP(3-) in the cytosol. FAD reductase, encoded by EKDJFMME_02769 and EKDJFMME_02768.
- FADH2(2-) + 2 Fe-enterobactin → 2 enterobactin + FAD + 2 iron(2+) + 2 hydron in the cytosol. Fe-enterobactin reduction (Fe(III)-unloading), no gene assigned.
- ATP(4-) + FADH2(2-) + 2 iron(2+) + H2O + SufBCD scaffold complex + 2 SufSE with bound sulfur → ADP(3-) + FAD + 7 hydron + phosphate + SufBCD with bound [2Fe-2S] cluster + 2 SufSE sulfur acceptor complex in the cytosol. SUF [2Fe-2S] Synthesis, encoded by EKDJFMME_01685 and EKDJFMME_01688 and EKDJFMME_01686 and EKDJFMME_01687 and EKDJFMME_01684.
- 4 hydron + SufBCD with bound [2Fe-2S] cluster → di-mu-sulfido-diiron(2+) + SufBCD scaffold complex in the cytosol. SUF [2Fe-2S] Transfer, encoded by EKDJFMME_01687 and EKDJFMME_01686 and EKDJFMME_01689 and EKDJFMME_01688.
- di-mu-sulfido-diiron(2+) + (S)-S-adenosyl-L-methionine + (4R,5S)-dethiobiotin(1-) → [2Fe-1S] desulfurated iron-sulfur cluster + biotinate + 5'-deoxyadenosine + hydron + L-methionine in the cytosol. Biotin synthase, encoded by EKDJFMME_00774.
- [2Fe-1S] desulfurated iron-sulfur cluster + ATP(4-) + H2O + SufBCD scaffold complex + SufSE with bound sulfur → ADP(3-) + 5 hydron + phosphate + SufBCD with bound [2Fe-2S] cluster + SufSE sulfur acceptor complex in the cytosol. SUF [2Fe-2S] regeneration, encoded by EKDJFMME_01685 and EKDJFMME_01684 and EKDJFMME_01687 and EKDJFMME_01686 and EKDJFMME_01688.
- ATP(4-) + FADH2(2-) + 2 iron(2+) + H2O + SufBCD with bound [2Fe-2S] cluster + 2 SufSE with bound sulfur → ADP(3-) + FAD + 7 hydron + phosphate + SufBCD with two bound [2Fe-2S] clusters + 2 SufSE sulfur acceptor complex in the cytosol. SUF [2Fe-2S] Synthesis II, encoded by EKDJFMME_01685 and EKDJFMME_01688 and EKDJFMME_01686 and EKDJFMME_01687 and EKDJFMME_01684.
- FADH2(2-) + 2 hydron + SufBCD with two bound [2Fe-2S] clusters → FAD + SufBCD with bound [4Fe-4S] cluster in the cytosol. SUF [4Fe-4S] Reduction, encoded by EKDJFMME_01687 and EKDJFMME_01686 and EKDJFMME_01688.
- 4 hydron + SufBCD with bound [4Fe-4S] cluster → tetra-mu3-sulfido-tetrairon(2+) + SufBCD scaffold complex in the cytosol. SUF [4Fe-4S] Transfer, encoded by EKDJFMME_01687 and EKDJFMME_01686 and EKDJFMME_01689 and EKDJFMME_01688.
- tetra-mu3-sulfido-tetrairon(2+) + 2 (S)-S-adenosyl-L-methionine + hydron + NAD(1-) + Octanoate (protein bound) → di-mu-sulfido-diiron(2+) + 2 5'-deoxyadenosine + 2 iron(2+) + Lipoate (protein bound) + 2 L-methionine + NADH(2-) in the cytosol. Lipoate synthase, encoded by EKDJFMME_00629.
- FADH2(2-) + 2 iron(2+) + 2 IscS with bound sulfur + IscU scaffold protein → FAD + 6 hydron + 2 IscS sulfur acceptor protein + IscU with bound [2Fe-2S] cluster in the cytosol. ISC [2Fe-2S] Synthesis, encoded by EKDJFMME_02541 and EKDJFMME_02540.
- L-cysteine zwitterion + IscS sulfur acceptor protein → L-alanine + IscS with bound sulfur in the cytosol. ISC Cysteine desulfuration, encoded by EKDJFMME_02541.
- IscS with bound sulfur + MoaD Protein with bound AMP + NADH(2-) → adenosine 5'-monophosphate(2-) + IscS sulfur acceptor protein + MoaD Protein with thiocarboxylate + NAD(1-) in the cytosol. MoaD sulfuration (nadh, assumed), encoded by EKDJFMME_00783 and EKDJFMME_02541.
- Cyclic pyranopterin monophosphate + copper(2+) + 2 MoaD Protein with thiocarboxylate → 5 hydron + 2 MoaD Protein with carboxylate + Molybdopterin in the cytosol. Molybdopterin synthase, encoded by EKDJFMME_00784 and EKDJFMME_00783.
- ATP(4-) + hydron + MoaD Protein with carboxylate → MoaD Protein with bound AMP + diphosphate(3-) in the cytosol. Molybdopterin synthase sulfurylase, encoded by EKDJFMME_00825.
- ATP(4-) + hydron + Molybdopterin → Adenylated molybdopterin + diphosphate(3-) in the cytosol. Molybdopterin adenylyltransferase, encoded by EKDJFMME_00008.
- Molybdenum cofactor + Adenylated molybdopterin → adenosine 5'-monophosphate(2-) + Bis-molybdenum cofactor + copper(2+) in the cytosol. Bis-molybdenum cofactor synthase, encoded by EKDJFMME_00826.
- Bis-molybdenum cofactor + GTP(4-) + hydron → Bis-molybdopterin mono-guanine dinucleotide + diphosphate(3-) in the cytosol. Bis-molybdopterin guanine dinucleotide synthase (single GDP), encoded by EKDJFMME_03856 or (EKDJFMME_03856 and EKDJFMME_03855).
- Bis-molybdopterin mono-guanine dinucleotide + GTP(4-) + hydron → Bis-molybdopterin guanine dinucleotide + diphosphate(3-) in the cytosol. Bis-molybdopterin guanine dinucleotide synthase, encoded by (EKDJFMME_03856 and EKDJFMME_03855) or EKDJFMME_03856.
- Adenylated molybdopterin + Tungsten binding cofactor → adenosine 5'-monophosphate(2-) + Tungsten bispterin cofactor + copper(2+) in the cytosol. Tungsten bispterin cofactor synthase, encoded by EKDJFMME_00826.
- Tungsten bispterin cofactor + GTP(4-) + hydron → Tungsten bispterin cofactor mono-guanine dinucleotide + diphosphate(3-) in the cytosol. Tungsten bispterin guanine dinucleotide synthase (single GDP), encoded by (EKDJFMME_03856 and EKDJFMME_03855) or EKDJFMME_03856.
- Tungsten bispterin cofactor mono-guanine dinucleotide + GTP(4-) + hydron → Tungsten bispterin cofactor guanine dinucleotide + diphosphate(3-) in the cytosol. Tungsten bispterin guanine dinucleotide synthase, encoded by (EKDJFMME_03856 and EKDJFMME_03855) or EKDJFMME_03856.
- 2 hydron + Adenylated molybdopterin + tungstate → adenosine 5'-monophosphate(2-) + copper(2+) + H2O + Tungsten binding cofactor in the cytosol. Tungsten pterin cofactor synthase, encoded by EKDJFMME_00826.
- 2 hydron + molybdate + Adenylated molybdopterin → adenosine 5'-monophosphate(2-) + copper(2+) + H2O + Molybdenum cofactor in the cytosol. Molybdenum cofactor synthase, encoded by EKDJFMME_00826.
- GTP(4-) + hydron + Molybdenum cofactor → Molybdopterin guanine dinucleotide + diphosphate(3-) in the cytosol. Molybdopterin guanine dinucleotide synthase, encoded by (EKDJFMME_03856 and EKDJFMME_03855) or EKDJFMME_03856.
- CTP(4-) + hydron + Molybdenum cofactor → Molybdopterin cytosine dinucleotide + diphosphate(3-) in the cytosol. Molybdopterin cytidine dinucleotide synthase, encoded by EKDJFMME_02883.
- hydron + NADH(2-) + Trans-Tetradec-2-enoyl-[acyl-carrier protein] → Myristoyl-ACP (n-C14:0ACP) + NAD(1-) in the cytosol. Enoyl-[acyl-carrier-protein] reductase (NADH) (n-C14:0), encoded by EKDJFMME_01291.
- KDO(2)-lipid IV(A) with palmitoleoyl + Myristoyl-ACP (n-C14:0ACP) → Acyl carrier protein + Cold adapted KDO(2)-lipid (A) in the cytosol. Endotoxin Synthesis (myristoyl transferase), encoded by EKDJFMME_01861.
- sn-glycerol 3-phosphate(2-) + Myristoyl-ACP (n-C14:0ACP) → 1-tetradecanoyl-sn-glycerol 3-phosphate + Acyl carrier protein in the cytosol. Glycerol-3-phosphate acyltransferase (C14:0), encoded by EKDJFMME_01091 and EKDJFMME_04047.
- 1-tetradecanoyl-sn-glycerol 3-phosphate + Myristoyl-ACP (n-C14:0ACP) → Acyl carrier protein + 1,2-dimyrsitoylphosphatidate(2-) in the cytosol. 1-tetradecanoyl-sn-glycerol 3-phosphate O-acyltransferase (n-C14:0), encoded by EKDJFMME_03018.
- hydron + Malonyl-[acyl-carrier protein] + Myristoyl-ACP (n-C14:0ACP) → 3-Oxohexadecanoyl-[acyl-carrier protein] + Acyl carrier protein + CO2 in the cytosol. 3-oxoacyl-[acyl-carrier-protein] synthase (n-C16:0), encoded by EKDJFMME_02330 or EKDJFMME_01092.
- H2O + Myristoyl-ACP (n-C14:0ACP) → Acyl carrier protein + hydron + tetradecanoate in the cytosol. Fatty-acyl-ACP hydrolase, encoded by EKDJFMME_00403.
- hydron + NADPH(4-) + Trans-3-cis-9-palmitoleoyl-[acyl-carrier protein] → Cis-hexadec-9-enoyl-[acyl-carrier protein] (n-C16:1) + NADP(3-) in the cytosol. Enoyl-[acyl-carrier-protein] reductase (NADPH) (n-C16:1), encoded by EKDJFMME_01291.
- sn-glycerol 3-phosphate(2-) + Cis-hexadec-9-enoyl-[acyl-carrier protein] (n-C16:1) → 1-hexadec-9-enoyl-sn-glycerol 3-phosphate + Acyl carrier protein in the cytosol. Glycerol-3-phosphate acyltransferase (C16:1), encoded by EKDJFMME_01091 and EKDJFMME_04047.
- 1-hexadec-9-enoyl-sn-glycerol 3-phosphate + Cis-hexadec-9-enoyl-[acyl-carrier protein] (n-C16:1) → Acyl carrier protein + 1,2-dihexadec-9-enoyl-sn-glycerol 3-phosphate in the cytosol. 1-hexadec-7-enoyl-sn-glycerol 3-phosphate O-acyltransferase (n-C16:1), encoded by EKDJFMME_03018.
- H2O + Cis-hexadec-9-enoyl-[acyl-carrier protein] (n-C16:1) → Acyl carrier protein + hydron + palmitoleate in the cytosol. Fatty-acyl-ACP hydrolase, encoded by EKDJFMME_00403.
- Dodecanoyl-ACP (n-C12:0ACP) + hydron + Malonyl-[acyl-carrier protein] → 3-Oxotetradecanoyl-[acyl-carrier protein] + Acyl carrier protein + CO2 in the cytosol. 3-oxoacyl-[acyl-carrier-protein] synthase (n-C14:0), encoded by EKDJFMME_02330 or EKDJFMME_01092.
- hydron + NADPH(4-) + Trans-Dec-2-enoyl-[acyl-carrier protein] → Decanoyl-ACP (n-C10:0ACP) + NADP(3-) in the cytosol. Enoyl-[acyl-carrier-protein] reductase (NADPH) (n-C10:0), encoded by EKDJFMME_01291.
- Decanoyl-ACP (n-C10:0ACP) + H2O → Acyl carrier protein + decanoate + hydron in the cytosol. Fatty-acyl-ACP hydrolase, encoded by EKDJFMME_00403.
- hydron + NADH(2-) + Trans-3-cis-5-dodecenoyl-[acyl-carrier protein] → Cis-dodec-5-enoyl-[acyl-carrier protein] (n-C12:1) + NAD(1-) in the cytosol. Enoyl-[acyl-carrier-protein] reductase (NADH) (n-C12:1), encoded by EKDJFMME_01291.
- precorrin-2(7-) + NAD(1-) → hydron + NADH(2-) + Sirohydrochlorin in the cytosol. Sirohydrochlorin dehydrogenase (NAD), encoded by EKDJFMME_03364.
- hydron + Phosphatidylserine (ditetradec-7-enoyl, n-C14:1) → CO2 + Phosphatidylethanolamine (ditetradec-7-enoyl, n-C14:1) in the cytosol. Phosphatidylserine decarboxylase (n-C14:1), encoded by EKDJFMME_04172.
- hydron + NADH(2-) + Trans-Dec-2-enoyl-[acyl-carrier protein] → Decanoyl-ACP (n-C10:0ACP) + NAD(1-) in the cytosol. Enoyl-[acyl-carrier-protein] reductase (NADH) (n-C10:0), encoded by EKDJFMME_01291.
- 5-amino-1-(5-phospho-D-ribosyl)imidazole + H2O + NAD(1-) → 4-amino-2-methyl-5-phosphonatooxymethylpyrimidine(2-) + 2 formate + 3 hydron + NADH(2-) in the cytosol. 4-amino-2-methyl-5-phosphomethylpyrimidine synthetase, encoded by EKDJFMME_03996.
- hydron + NADH(2-) + Trans-Dodec-2-enoyl-[acyl-carrier protein] → Dodecanoyl-ACP (n-C12:0ACP) + NAD(1-) in the cytosol. Enoyl-[acyl-carrier-protein] reductase (NADH) (n-C12:0), encoded by EKDJFMME_01291.
- Dodecanoyl-ACP (n-C12:0ACP) + sn-glycerol 3-phosphate(2-) → 1-lauroyl-sn-glycerol 3-phosphate(2-) + Acyl carrier protein in the cytosol. Glycerol-3-phosphate acyltransferase (C12:0), encoded by EKDJFMME_01091 and EKDJFMME_04047.
- Dodecanoyl-ACP (n-C12:0ACP) + H2O → Acyl carrier protein + dodecanoate + hydron in the cytosol. Fatty-acyl-ACP hydrolase, encoded by EKDJFMME_00403.
- 2-Acyl-sn-glycero-3-phosphoethanolamine (n-C12:0) + ATP(4-) + dodecanoate → adenosine 5'-monophosphate(2-) + Phosphatidylethanolamine (didodecanoyl, n-C12:0) + diphosphate(3-) in the cytosol. 2-acyl-glycerophospho-ethanolamine acyltransferase (n-C12:0), encoded by EKDJFMME_02842.
- 2-Acyl-sn-glycero-3-phosphoglycerol (n-C12:0) + ATP(4-) + dodecanoate → adenosine 5'-monophosphate(2-) + Phosphatidylglycerol (didodecanoyl, n-C12:0) + diphosphate(3-) in the cytosol. 2-acyl-glycerophospho-glycerol acyltransferase (n-C12:0), encoded by EKDJFMME_02842.
- hydron + NADH(2-) + Trans-Hexadec-2-enoyl-[acyl-carrier protein] → NAD(1-) + Palmitoyl-ACP (n-C16:0ACP) in the cytosol. Enoyl-[acyl-carrier-protein] reductase (NADH) (n-C16:0), encoded by EKDJFMME_01291.
- H2O + Palmitoyl-ACP (n-C16:0ACP) → Acyl carrier protein + hydron + hexadecanoate in the cytosol. Fatty-acyl-ACP hydrolase, encoded by EKDJFMME_00403.
- hydron + NADPH(4-) + Trans-Tetradec-2-enoyl-[acyl-carrier protein] → Myristoyl-ACP (n-C14:0ACP) + NADP(3-) in the cytosol. Enoyl-[acyl-carrier-protein] reductase (NADPH) (n-C14:0), encoded by EKDJFMME_01291.
- hydron + Myristoyl-ACP (n-C14:0ACP) + phosphate → Acyl carrier protein + Tetradecanoyl-phosphate (n-C14:0) in the cytosol. Acyl-(acyl carrier protein):phosphate acyltransferase (C14:0), encoded by EKDJFMME_01091 and EKDJFMME_01087.
- sn-glycerol 3-phosphate(2-) + Tetradecanoyl-phosphate (n-C14:0) → 1-tetradecanoyl-sn-glycerol 3-phosphate + hydron + phosphate in the cytosol. Acyl-phosphate:glycerol-3-phosphate acyltransferase (C14:0), encoded by EKDJFMME_03058.
- hydron + Phosphatidylserine (didodecanoyl, n-C12:0) → CO2 + Phosphatidylethanolamine (didodecanoyl, n-C12:0) in the cytosol. Phosphatidylserine decarboxylase (n-C12:0), encoded by EKDJFMME_04172.
- But-2-enoyl-[acyl-carrier protein] + hydron + NADH(2-) → Butyryl-ACP (n-C4:0ACP) + NAD(1-) in the cytosol. Enoyl-[acyl-carrier-protein] reductase (NADH) (n-C4:0), encoded by EKDJFMME_01291.
- hydron + NADH(2-) + 4-oxobutanoate ⇌ Gamma-hydroxybutyrate + NAD(1-) in the cytosol. Gamma-hydroxybutyrate dehydrogenase (NADH), encoded by EKDJFMME_03882.
- glyceraldehyde 3-phosphate(2-) + NAD(1-) + phosphate ⇌ 3-phosphonato-D-glyceroyl phosphate(4-) + hydron + NADH(2-) in the cytosol. glyceraldehyde-3-phosphate dehydrogenase, encoded by EKDJFMME_01419.
- hydron + Phosphatidylserine (dioctadec-11-enoyl, n-C18:1) → CO2 + Phosphatidylethanolamine (dioctadec-11-enoyl, n-C18:1) in the cytosol. Phosphatidylserine decarboxylase (n-C18:1), encoded by EKDJFMME_04172.
- 2 (S)-S-adenosyl-L-methionine + Phosphatidylethanolamine (dioctadec-11-enoyl, n-C18:1) → 2 S-adenosyl-L-homocysteine zwitterion + Cyclopropane phosphatidylethanolamine (dioctadec-11,12-cyclo-anoyl, n-C18:0 cyclo) + 2 hydron in the cytosol. Cyclopropane fatty acid synthase (Phosphatidylethanolamine, n-C18:0), encoded by EKDJFMME_01666.
- hydron + NADH(2-) + Trans-Hex-2-enoyl-[acyl-carrier protein] → Hexanoyl-ACP (n-C6:0ACP) + NAD(1-) in the cytosol. Enoyl-[acyl-carrier-protein] reductase (NADH) (n-C6:0), encoded by EKDJFMME_01291.
- hydron + NADH(2-) + Trans-Oct-2-enoyl-[acyl-carrier protein] → NAD(1-) + Octanoyl-ACP (n-C8:0ACP) in the cytosol. Enoyl-[acyl-carrier-protein] reductase (NADH) (n-C8:0), encoded by EKDJFMME_01291.
- hydron + Octanoyl-ACP (n-C8:0ACP) → Acyl carrier protein + Octanoate (protein bound) in the cytosol. Lipoyl(octanoyl) transferase, encoded by EKDJFMME_00631.
- hydrogen peroxide + hydron + NADH(2-) → 2 H2O + NAD(1-) in the cytosol. NADH peroxidase (EC 1.11.1.1), encoded by EKDJFMME_00607 and EKDJFMME_00606.
- coenzyme A(4-) + 2 Flavodoxin semi oxidized + pyruvate ⇌ acetyl-CoA(4-) + CO2 + 2 Flavodoxin reduced + hydron in the cytosol. Pyruvate synthase, encoded by (EKDJFMME_01379 and EKDJFMME_00682) or (EKDJFMME_01379 and EKDJFMME_02901).
- 2-C-methyl-D-erythritol 2,4-cyclic diphosphate(2-) + 2 Flavodoxin reduced + hydron → 2 Flavodoxin semi oxidized + (2E)-4-hydroxy-3-methylbut-2-enyl diphosphate(3-) + H2O in the cytosol. 2C-methyl-D-erythritol 2,4 cyclodiphosphate dehydratase, encoded by (EKDJFMME_02526 and EKDJFMME_02901) or (EKDJFMME_02526 and EKDJFMME_00682).
- 2 Flavodoxin semi oxidized + NADPH(4-) → 2 Flavodoxin reduced + hydron + NADP(3-) in the cytosol. Flavodoxin reductase (NADPH), encoded by (EKDJFMME_03927 and EKDJFMME_02901) or (EKDJFMME_03927 and EKDJFMME_00682).
- ATP(4-) + 2 Flavodoxin reduced + 2 hydron → dATP(4-) + 2 Flavodoxin semi oxidized + H2O in the cytosol. Ribonucleoside-triphosphate reductase (ATP) (flavodoxin), encoded by (EKDJFMME_03927 and EKDJFMME_00682 and EKDJFMME_04248 and EKDJFMME_04247) or (EKDJFMME_03927 and EKDJFMME_02901 and EKDJFMME_04248 and EKDJFMME_04247) or (EKDJFMME_00682 and EKDJFMME_04248) or (EKDJFMME_02901 and EKDJFMME_04248).
- 2 Flavodoxin reduced + GTP(4-) + 2 hydron → dGTP(4-) + 2 Flavodoxin semi oxidized + H2O in the cytosol. Ribonucleoside-triphosphate reductase (GTP) (flavodoxin), encoded by (EKDJFMME_03927 and EKDJFMME_02901 and EKDJFMME_04248 and EKDJFMME_04247) or (EKDJFMME_02901 and EKDJFMME_04248) or (EKDJFMME_03927 and EKDJFMME_00682 and EKDJFMME_04248 and EKDJFMME_04247) or (EKDJFMME_00682 and EKDJFMME_04248).
- CTP(4-) + 2 Flavodoxin reduced + 2 hydron → dCTP(4-) + 2 Flavodoxin semi oxidized + H2O in the cytosol. Ribonucleoside-triphosphate reductase (CTP) (flavodoxin), encoded by (EKDJFMME_03927 and EKDJFMME_00682 and EKDJFMME_04248 and EKDJFMME_04247) or (EKDJFMME_03927 and EKDJFMME_02901 and EKDJFMME_04248 and EKDJFMME_04247) or (EKDJFMME_02901 and EKDJFMME_04248) or (EKDJFMME_00682 and EKDJFMME_04248).
- 2 Flavodoxin reduced + 2 hydron + UTP(4-) → dUTP(4-) + 2 Flavodoxin semi oxidized + H2O in the cytosol. Ribonucleoside-triphosphate reductase (UTP) (flavodoxin), encoded by (EKDJFMME_03927 and EKDJFMME_00682 and EKDJFMME_04248 and EKDJFMME_04247) or (EKDJFMME_03927 and EKDJFMME_02901 and EKDJFMME_04248 and EKDJFMME_04247) or (EKDJFMME_00682 and EKDJFMME_04248) or (EKDJFMME_02901 and EKDJFMME_04248).
- hydron + Malonyl-[acyl-carrier protein] + malonyl-CoA methyl ester(4-) → CO2 + coenzyme A(4-) + 3-Oxo-glutaryl-[acyl-carrier protein] methyl ester in the cytosol. 3-Oxo-glutaryl-[ACP] methyl ester synthase, encoded by EKDJFMME_01088.
- hydron + NADPH(4-) + 3-Oxo-glutaryl-[acyl-carrier protein] methyl ester → 3-Hydroxyglutaryl-[acyl-carrier protein] methyl ester + NADP(3-) in the cytosol. 3-Oxo-glutaryl-[ACP] methyl ester reductase, encoded by EKDJFMME_01090.
- 3-Hydroxyglutaryl-[acyl-carrier protein] methyl ester → Enoylglutaryl-[acyl-carrier protein] methyl ester + H2O in the cytosol. 3-Oxo-glutaryl-[ACP] methyl ester dehydratase, encoded by EKDJFMME_00174.
- Enoylglutaryl-[acyl-carrier protein] methyl ester + hydron + NADPH(4-) → Glutaryl-[acyl-carrier protein] methyl ester + NADP(3-) in the cytosol. Enoylglutaryl-[ACP] methyl ester reductase, encoded by EKDJFMME_01291.
- Glutaryl-[acyl-carrier protein] methyl ester + hydron + Malonyl-[acyl-carrier protein] → Acyl carrier protein + CO2 + 3-Oxo-pimeloyl-[acyl-carrier protein] methyl ester in the cytosol. 3-Oxo-pimeloyl-[ACP] methyl ester synthase, encoded by EKDJFMME_02330.
- hydron + NADPH(4-) + 3-Oxo-pimeloyl-[acyl-carrier protein] methyl ester → 3-Hydroxypimeloyl-[acyl-carrier protein] methyl ester + NADP(3-) in the cytosol. 3-Oxo-pimeloyl-[ACP] methyl ester reductase, encoded by EKDJFMME_01090.
- 3-Hydroxypimeloyl-[acyl-carrier protein] methyl ester → Enoylpimeloyl-[acyl-carrier protein] methyl ester + H2O in the cytosol. 3-Oxo-pimeloyl-[ACP] methyl ester dehydratase, encoded by EKDJFMME_00174.
- Enoylpimeloyl-[acyl-carrier protein] methyl ester + hydron + NADPH(4-) → NADP(3-) + Pimeloyl-[acyl-carrier protein] methyl ester in the cytosol. Enoylpimeloyl-[ACP] methyl ester reductase, encoded by EKDJFMME_01291.
- H2O + Pimeloyl-[acyl-carrier protein] methyl ester → methanol + Pimeloyl-[acyl-carrier protein] in the cytosol. Pimeloyl-[ACP] methyl ester esterase, encoded by EKDJFMME_03407.
- L-alanine + Pimeloyl-[acyl-carrier protein] → (8S)-8-amino-7-oxononanoic acid zwitterion + Acyl carrier protein + CO2 in the cytosol. 8-amino-7-oxononanoate synthase, encoded by EKDJFMME_00775.
- coenzyme A(4-) + 3-hydroxy-5-phosphonooxypentane-2,4-dione → acetyl-CoA(4-) + glycerone phosphate(2-) in the cytosol. 3-hydroxy-2,4-pentadione 5-phosphate thiolase, encoded by EKDJFMME_01519.
- acetyl-CoA(4-) + DTDP-4-amino-4,6-dideoxy-D-galactose → coenzyme A(4-) + DTDP-4-acetamido-4,6-dideoxy-D-galactose + hydron in the cytosol. DTDP-4-amino-4,6-dideoxy-D-glucose acetyltransferase, encoded by EKDJFMME_03791.
- DTDP-4-acetamido-4,6-dideoxy-D-galactose + beta-D-ManNAcA-(1->4)-alpha-D-GlcNAc-1-diphospho-ditrans,polycis-undecaprenol(3-) → dTDP(3-) + hydron + alpha-D-FucNAc4-(1->4)-beta-D-ManNAcA-(1->4)-D-GlcNAc-undecaprenyl diphosphate(3-) in the cytosol. DTDP-N-4-acetamido-4,6-dideoxy-D-galactose transferase, encoded by EKDJFMME_03794.
- hydron + phosphate + Cis-tetradec-7-enoyl-[acyl-carrier protein] (n-C14:1) → Acyl carrier protein + Tetradecanoyl-phosphate (n-C14:1) in the cytosol. Acyl-(acyl carrier protein):phosphate acyltransferase (C14:1), encoded by EKDJFMME_01091 and EKDJFMME_01087.
- sn-glycerol 3-phosphate(2-) + Tetradecanoyl-phosphate (n-C14:1) → 1-tetradec-7-enoyl-sn-glycerol 3-phosphate + hydron + phosphate in the cytosol. Acyl-phosphate:glycerol-3-phosphate acyltransferase (C14:1), encoded by EKDJFMME_03058.
- hydron + Cis-hexadec-9-enoyl-[acyl-carrier protein] (n-C16:1) + phosphate → Acyl carrier protein + Hexadecanoyl-phosphate (n-C16:1) in the cytosol. Acyl-(acyl carrier protein):phosphate acyltransferase (C16:1), encoded by EKDJFMME_01091 and EKDJFMME_01087.
- sn-glycerol 3-phosphate(2-) + Hexadecanoyl-phosphate (n-C16:1) → 1-hexadec-9-enoyl-sn-glycerol 3-phosphate + hydron + phosphate in the cytosol. Acyl-phosphate:glycerol-3-phosphate acyltransferase (C16:1), encoded by EKDJFMME_03058.
- FADH2(2-) + 2 hydron + IscU with two bound [2Fe-2S] clusters → FAD + IscU with bound [4Fe-4S] cluster in the cytosol. ISC [4Fe-4S] Reduction, encoded by EKDJFMME_02540.
- 4 hydron + IscU with bound [4Fe-4S] cluster → tetra-mu3-sulfido-tetrairon(2+) + IscU scaffold protein in the cytosol. ISC [4Fe-4S] Transfer, encoded by EKDJFMME_02540 and EKDJFMME_02539.
- 2 tetra-mu3-sulfido-tetrairon(2+) + hydrogen peroxide + 2 hydron → 2 [3Fe-4S] damaged iron-sulfur cluster + 2 iron(3+) + 2 H2O in the cytosol. Iron-sulfur cluster damage (peroxide, spontaneous), spontaneous (no gene).
- [3Fe-4S] damaged iron-sulfur cluster + iron(2+) → tetra-mu3-sulfido-tetrairon(2+) in the cytosol. Iron-sulfur cluster repair, encoded by EKDJFMME_04221.
- 2 tetra-mu3-sulfido-tetrairon(2+) + 2 hydron + 2 nitric oxide → 2 [3Fe-4S] damaged iron-sulfur cluster + 2 iron(3+) + H2O + dinitrogen oxide in the cytosol. Iron-sulfur cluster damage (nitrous oxide, spontaneous), spontaneous (no gene).
- [2Fe-1S] desulfurated iron-sulfur cluster + IscS with bound sulfur + IscU scaffold protein → 4 hydron + IscS sulfur acceptor protein + IscU with bound [2Fe-2S] cluster in the cytosol. ISC [2Fe-2S] regeneration, encoded by EKDJFMME_02540 and EKDJFMME_02541.
- 4 hydron + IscU with bound [2Fe-2S] cluster → di-mu-sulfido-diiron(2+) + IscU scaffold protein in the cytosol. ISC [2Fe-2S] Transfer, encoded by EKDJFMME_02540 and EKDJFMME_02539.
- FADH2(2-) + 2 iron(2+) + 2 IscS with bound sulfur + IscU with bound [2Fe-2S] cluster → FAD + 6 hydron + 2 IscS sulfur acceptor protein + IscU with two bound [2Fe-2S] clusters in the cytosol. ISC [2Fe-2S] Synthesis II, encoded by EKDJFMME_02541 and EKDJFMME_02540.
- (6S)-5-formyltetrahydrofolate(2-) + hydron → H2O + (6R)-5,10-methenyltetrahydrofolate in the cytosol. Aminomethyltransferase, encoded by EKDJFMME_02917.
- Dodecanoyl-ACP (n-C12:0ACP) + hydron + phosphate → Acyl carrier protein + Dodecanoly-phosphate (n-C12:0) in the cytosol. Acyl-(acyl carrier protein):phosphate acyltransferase (C12:0), encoded by EKDJFMME_01091 and EKDJFMME_01087.
- Dodecanoly-phosphate (n-C12:0) + sn-glycerol 3-phosphate(2-) → 1-lauroyl-sn-glycerol 3-phosphate(2-) + hydron + phosphate in the cytosol. Acyl-phosphate:glycerol-3-phosphate acyltransferase (C12:0), encoded by EKDJFMME_03058.
- hydron + Palmitoyl-ACP (n-C16:0ACP) + phosphate → Acyl carrier protein + Hexadecanoyl-phosphate (n-C16:0) in the cytosol. Acyl-(acyl carrier protein):phosphate acyltransferase (C16:0), encoded by EKDJFMME_01091 and EKDJFMME_01087.
- H2O + Hexadecanoyl-phosphate (n-C16:0) → 2 hydron + hexadecanoate + phosphate in the cytosol. Acylphosphatase (C16:0), encoded by EKDJFMME_00967.
- 6,7-Dihydropteridine + 3 hydron + NADPH(4-) → NADP(3-) + 5,6,7,8-tetrahydropteridine in the cytosol. Dihydropteridine reductase, encoded by EKDJFMME_00575.
- 6,7-Dihydropteridine + 3 hydron + NADH(2-) → NAD(1-) + 5,6,7,8-tetrahydropteridine in the cytosol. Dihydropteridine reductase (NADH), encoded by EKDJFMME_00575.
- ATP(4-) + dehydroglycinate + 1-deoxy-D-xylulose 5-phosphate(2-) + hydron + IscS with bound sulfur + NADPH(4-) → 4-methyl-5-(2-phosphonatooxyethyl)thiazole(2-) + adenosine 5'-monophosphate(2-) + CO2 + 2 H2O + IscS sulfur acceptor protein + NADP(3-) + diphosphate(3-) in the cytosol. Thiazole phosphate synthesis, encoded by EKDJFMME_00422 and EKDJFMME_03991 and EKDJFMME_02541 and EKDJFMME_03994 and EKDJFMME_03993.
- ATP(4-) + hydron + octanoate → adenosine 5'-monophosphate(2-) + Octanoate (protein bound) + diphosphate(3-) in the cytosol. Octanoate non-lipoylated apo domain ligase, encoded by EKDJFMME_04401.
- ATP(4-) + hydron + Ecoli_panGEMs__h2co3 + L-threonine zwitterion → Ecoli_panGEMs__C20641 + H2O + diphosphate(3-) in the cytosol. ATP:L-threonyl,HCO3- adenylyltransferase, encoded by EKDJFMME_03277.
- Ecoli_panGEMs__C17324 + Ecoli_panGEMs__C20641 → Ecoli_panGEMs__C20751 + adenosine 5'-monophosphate(2-) in the cytosol. L-threonylcarbamoyladenylate:adenine37 in tRNA N6-L-threonylcarbamoyltransferase, encoded by EKDJFMME_03063.
- 2-Acyl-sn-glycero-3-phosphoglycerol (n-C16:0) + ATP(4-) + hexadecanoate → adenosine 5'-monophosphate(2-) + Phosphatidylglycerol (dihexadecanoyl, n-C16:0) + diphosphate(3-) in the cytosol. 2-acyl-glycerophospho-glycerol acyltransferase (n-C16:0), encoded by EKDJFMME_02842.
- 2-Acyl-sn-glycero-3-phosphoglycerol (n-C16:0) + Phosphatidylglycerol (dihexadecanoyl, n-C16:0) → Acyl phosphatidylglycerol (n-C16:0) + sn-glycero-3-phosphoglycerol(1-) in the cytosol. Lysophospholipase L2 (acyltransferase, 2-acyl-glycerophosphoglycerol, n-C16:0), encoded by EKDJFMME_03826.
- 2-hexadecanoyl-sn-glycero-3-phosphoethanolamine zwitterion + Phosphatidylglycerol (dihexadecanoyl, n-C16:0) → Acyl phosphatidylglycerol (n-C16:0) + glycerophosphatidylethanolamine in the cytosol. Lysophospholipase L2 (acyltransferase, 2-acyl-glycerophosphoethanolamine, n-C16:0), encoded by EKDJFMME_03826.
- sn-glycerol 3-phosphate(2-) + Hexadecanoyl-phosphate (n-C16:0) → 1-palmitoyl-sn-glycerol 3-phosphate(2-) + hydron + phosphate in the cytosol. Acyl-phosphate:glycerol-3-phosphate acyltransferase (C16:0), encoded by EKDJFMME_03058.
- Dodecanoly-phosphate (n-C12:0) + H2O → dodecanoate + 2 hydron + phosphate in the cytosol. Acylphosphatase (C12:0), encoded by EKDJFMME_00967.
- H2O + Hexadecanoyl-phosphate (n-C16:1) → 2 hydron + palmitoleate + phosphate in the cytosol. Acylphosphatase (C16:1), encoded by EKDJFMME_00967.
- 2-Acyl-sn-glycero-3-phosphoethanolamine (n-C16:1) + ATP(4-) + palmitoleate → adenosine 5'-monophosphate(2-) + Phosphatidylethanolamine (dihexadec-9enoyl, n-C16:1) + diphosphate(3-) in the cytosol. 2-acyl-glycerophospho-ethanolamine acyltransferase (n-C16:1), encoded by EKDJFMME_02842.
- 2-Acyl-sn-glycero-3-phosphoglycerol (n-C16:1) + ATP(4-) + palmitoleate → adenosine 5'-monophosphate(2-) + Phosphatidylglycerol (dihexadec-9-enoyl, n-C16:1) + diphosphate(3-) in the cytosol. 2-acyl-glycerophospho-glycerol acyltransferase (n-C16:1), encoded by EKDJFMME_02842.
- 2-Acyl-sn-glycero-3-phosphoglycerol (n-C16:1) + Phosphatidylglycerol (dihexadec-9-enoyl, n-C16:1) → Acyl phosphatidylglycerol (n-C16:1) + sn-glycero-3-phosphoglycerol(1-) in the cytosol. Lysophospholipase L2 (acyltransferase, 2-acyl-glycerophosphoglycerol, n-C16:1), encoded by EKDJFMME_03826.
- 2 (S)-S-adenosyl-L-methionine + Phosphatidylglycerol (dihexadec-9-enoyl, n-C16:1) → 2 S-adenosyl-L-homocysteine zwitterion + Cyclopropane phosphatidylglycerol (dihexadec-9,10-cyclo-anoyl, n-C16:0 cyclo) + 2 hydron in the cytosol. Cyclopropane fatty acid synthase (Phosphatidylglycerol, n-C16:0), encoded by EKDJFMME_01666.
- 2-Acyl-sn-glycero-3-phosphoethanolamine (n-C16:1) + Phosphatidylglycerol (dihexadec-9-enoyl, n-C16:1) → Acyl phosphatidylglycerol (n-C16:1) + glycerophosphatidylethanolamine in the cytosol. Lysophospholipase L2 (acyltransferase, 2-acyl-glycerophosphoethanolamine, n-C16:1), encoded by EKDJFMME_03826.
- H2O + Tetradecanoyl-phosphate (n-C14:1) → 2 hydron + phosphate + myristoleate in the cytosol. Acylphosphatase (C14:1), encoded by EKDJFMME_00967.
- 2-Acyl-sn-glycero-3-phosphoethanolamine (n-C14:1) + ATP(4-) + myristoleate → adenosine 5'-monophosphate(2-) + Phosphatidylethanolamine (ditetradec-7-enoyl, n-C14:1) + diphosphate(3-) in the cytosol. 2-acyl-glycerophospho-ethanolamine acyltransferase (n-C14:1), encoded by EKDJFMME_02842.
- 2-Acyl-sn-glycero-3-phosphoglycerol (n-C14:1) + ATP(4-) + myristoleate → adenosine 5'-monophosphate(2-) + Phosphatidylglycerol (ditetradec-7-enoyl, n-C14:1) + diphosphate(3-) in the cytosol. 2-acyl-glycerophospho-glycerol acyltransferase (n-C14:1), encoded by EKDJFMME_02842.
- 2-Acyl-sn-glycero-3-phosphoglycerol (n-C14:1) + Phosphatidylglycerol (ditetradec-7-enoyl, n-C14:1) → Acyl phosphatidylglycerol (n-C14:1) + sn-glycero-3-phosphoglycerol(1-) in the cytosol. Lysophospholipase L2 (acyltransferase, 2-acyl-glycerophosphoglycerol, n-C14:1), encoded by EKDJFMME_03826.
- 2-Acyl-sn-glycero-3-phosphoethanolamine (n-C14:1) + Phosphatidylglycerol (ditetradec-7-enoyl, n-C14:1) → Acyl phosphatidylglycerol (n-C14:1) + glycerophosphatidylethanolamine in the cytosol. Lysophospholipase L2 (acyltransferase, 2-acyl-glycerophosphoethanolamine, n-C14:1), encoded by EKDJFMME_03826.
- acetyl-CoA(4-) + Rhamanosyl-N-acetylglucosamyl-undecaprenyl diphosphate → O-acetyl-rhamanosyl-N-acetylglucosamyl-undecaprenyl diphosphate + coenzyme A(4-) in the cytosol. Rhamanosyl-N-acetylglucosamyl-undecaprenyl diphosphate O-acetyltransferase (LPS O16 antigen biosynthesis), encoded by EKDJFMME_02035.
- O-acetyl-rhamanosyl-N-acetylglucosamyl-undecaprenyl diphosphate + UDP-alpha-D-glucose(2-) → Glucosyl-O-acetyl-rhamanosyl-N-acetylglucosamyl-undecaprenyl diphosphate + hydron + UDP(3-) in the cytosol. Glucosyltransferase I (LPS O16 antigen biosynthesis), encoded by EKDJFMME_02034.